EMBL GEMs Mycobacterium avium subsp paratuberculosis K 10: Inorganic Ion Transport and Metabolism
Organism: Mycobacterium avium subsp paratuberculosis K 10
20 reactions and 16 genes.
The model file names no subsystems; reactions are grouped by the subsystem or pathway that their identifiers have in BiGG, VMH, KEGG or MetaCyc, so a group may be only a fragment of its pathway.

1. Calcium (Ca+2) transport out via proton antiport (periplasm) (CA2t3pp)
   Calcium [cytosol] + H+ [periplasm] => H+ [cytosol] + Calcium [periplasm]

2. Chloride transport out via proton antiport (2:1) (periplasm) (CLt3_2pp)
   H+ [cytosol] + 2 Chloride [periplasm] => 2 Chloride [cytosol] + H+ [periplasm]
   Genes: WP_003874042.1

3. FMNH2-dependent monooxygenase (FDMO), EC 1.14.14.5
   Reduced FMN + Isethionic acid + O2 => FMN + Glycolaldehyde + H+ + H2O + Sulfite  (cytosol)
   Genes: WP_003877604.1

4. FMNH2-dependent monooxygenase (methanesulfonate) (FDMO2), EC 1.14.14.5
   Reduced FMN + Methanesulfonate + O2 => Formaldehyde + FMN + H+ + H2O + Sulfite  (cytosol)
   Genes: WP_003877604.1

5. FMNH2-dependent monooxygenase (ethanesulfonate) (FDMO3)
   Ethanesulfonate + Reduced FMN + O2 => Acetaldehyde + FMN + H+ + H2O + Sulfite  (cytosol)
   Genes: WP_003877604.1

6. Iron (II) transport via ABC system (periplasm) (FE2abcpp)
   ATP [cytosol] + H2O [cytosol] + Fe2+ [periplasm] => ADP [cytosol] + Fe2+ [cytosol] + H+ [cytosol] + Phosphate [cytosol]
   Genes: WP_003874308.1 or WP_003878403.1

7. Iron (II) transport in via proton symport (periplasm) (FE2t2pp)
   Fe2+ [periplasm] + H+ [periplasm] => Fe2+ [cytosol] + H+ [cytosol]
   Genes: WP_010949004.1

8. Enterochelin transport (secretion periplasm) (FEENTERtex)
   Enterochelin [periplasm] + H+ [periplasm] => H+ [cytosol] + Enterochelin [extracellular space]
   Genes: WP_010949005.1

9. Ferroxidase (FEROpp), EC 1.16.3.1
   4 Fe2+ + 4 H+ + O2 => 4 Fe3+ + 2 H2O  (periplasm)
   Genes: WP_016706252.1

10. Magnesium (Mg+2) ABC transporter (ubtake, periplasm) (MG2uabcpp), EC 3.6.3.2
   ATP [cytosol] + H2O [cytosol] + Magnesium [periplasm] => ADP [cytosol] + H+ [cytosol] + Magnesium [cytosol] + Phosphate [cytosol]
   Genes: WP_003876491.1 or WP_003878459.1

11. Ammonia reversible transport (periplasm) (NH4tpp)
   Ammonium [periplasm] <=> Ammonium [cytosol]
   Genes: none (spontaneous)

12. Nickle (Ni+2) transport out via proton antiport (periplasm) (NI2t3pp)
   Nickel [cytosol] + H+ [periplasm] => H+ [cytosol] + Nickel [periplasm]

13. Nitrite transport in via proton symport, reversible (periplasm) (NO2t2rpp)
   H+ [periplasm] + Nitrite [periplasm] <=> H+ [cytosol] + Nitrite [cytosol]

14. O2 transport via diffusion (periplasm) (O2tpp)
   O2 [periplasm] <=> O2 [cytosol]
   Genes: none (spontaneous)

15. Phosphate transport via ABC system (uptake, periplasm) (PIuabcpp), EC 3.6.3.27
   ATP [cytosol] + H2O [cytosol] + Phosphate [periplasm] => ADP [cytosol] + H+ [cytosol] + 2 Phosphate [cytosol]
   Genes: WP_003872855.1 and WP_003875812.1 and WP_003877477.1 and WP_042632866.1

16. Salmochelin S4 Fe III transport via ABC system periplasm (SALCHS4FEabcpp)
   ATP [cytosol] + H2O [cytosol] + Salmochelin-S4-Fe-III [periplasm] => ADP [cytosol] + H+ [cytosol] + Phosphate [cytosol] + Salmochelin-S4-Fe-III [cytosol]

17. Salmochelin S4 Fe III reduction Fe III unloading (SALCHS4FER1)
   FADH2 + 2 Salmochelin-S4-Fe-III => FAD + 2 Fe2+ + 2 H+ + 2 Salmochelin-S4  (cytosol)

18. Salmochelin S4 transport secretion periplasm (SALCHS4tex)
   H+ [periplasm] + Salmochelin-S4 [periplasm] => H+ [cytosol] + Salmochelin-S4 [extracellular space]

19. Potassium transport in via proton symport (periplasm) (Kt2pp)
   H+ [periplasm] + Potassium [periplasm] => H+ [cytosol] + Potassium [cytosol]
   Genes: WP_003873247.1 or WP_003878611.1

20. Potassium transport out via proton antiport (periplasm) (Kt3pp)
   Potassium [cytosol] + H+ [periplasm] => H+ [cytosol] + Potassium [periplasm]
   Genes: WP_003874575.1

Genes: WP_003874042.1, WP_003877604.1, WP_003874308.1, WP_003878403.1, WP_010949004.1, WP_010949005.1, WP_016706252.1, WP_003873247.1, WP_003878611.1, WP_003874575.1, WP_003876491.1, WP_003878459.1, WP_003872855.1, WP_003875812.1, WP_003877477.1, WP_042632866.1